Respiratory chain in Campylobacter gracilis ATCC 33236
Subsystem of EMBL GEMs Campylobacter gracilis ATCC 33236, a genome-scale metabolic model of Campylobacter gracilis ATCC 33236. It holds 3 reactions and 9 genes.
The model file names no subsystems; reactions are grouped by the subsystem or pathway that their identifiers have in BiGG, VMH, KEGG or MetaCyc, so a group may be only a fragment of its pathway.

reaction | equation | compartment | EC | gene rule | PMID
BC10 new | 2 H+ [cytosol] + 2 Ferricytochrome c-553 [cytosol] + Menaquinol 6 [cytosol] => 4 H+ [extracellular space] + Menaquinone 6 [cytosol] + 2 Ferrocytochrome c-553 [cytosol] | several | - | WP_005869336.1 and WP_005869337.1 and WP_005869338.1 and WP_005872020.1 | -
HYDA1 | 2 H+ [cytosol] + H2 [extracellular space] + Menaquinone 6 [cytosol] => 2 H+ [extracellular space] + Menaquinol 6 [cytosol] | several | - | WP_005870437.1 and WP_005870439.1 and WP_005870440.1 and WP_081451713.1 | -
NADPHQR | H+ + NADPH + Menaquinone 6 => NADP+ + Menaquinol 6 | cytosol | - | WP_005870628.1 | -